EMBL GEMs Kytococcus sedentarius DSM 20547: Fatty Acid Degradation
Organism: Kytococcus sedentarius DSM 20547
3 reactions and 5 genes.
The model file names no subsystems; reactions are grouped by the subsystem or pathway that their identifiers have in BiGG, VMH, KEGG or MetaCyc, so a group may be only a fragment of its pathway.

1. Acyl-CoA dehydrogenase (butanoyl-CoA) (ACOAD1), EC 1.3.99.2
   Crotonoyl-CoA + H+ + NADH -> Butanoyl-CoA + NAD+  (cytosol)
   Genes: WP_012802290.1 or WP_012802313.1 or WP_015780107.1

2. Acyl-CoA dehydrogenase (hexanoyl-CoA) (ACOAD2), EC 1.3.1.44
   H+ + Trans-Hex-2-enoyl-CoA + NADH -> Hexanoyl-CoA (n-C6:0CoA) + NAD+  (cytosol)
   Genes: WP_012802313.1 or WP_015780107.1

3. Fatty acid  CoA ligase  tetradecanoate (FACOAL140)
   ATP + CoA + Tetradecanoate (n-C14:0) -> AMP + Diphosphate + Tetradecanoyl-CoA (n-C14:0CoA)  (cytosol)
   Genes: WP_012801618.1 or WP_081439756.1

Genes: WP_012802290.1, WP_012802313.1, WP_015780107.1, WP_012801618.1, WP_081439756.1